L-valine degradation I in an organism or community that the file does not name
Subsystem of akk_GCF_023516715.1 (Zhangjyfree/fast-mic-manuscript), a genome-scale metabolic model of an organism or community that the file does not name. It holds 6 reactions and 1 gene.

1. L-Leucine:2-oxoglutarate aminotransferase, EC 2.6.1.42
   2-Oxoglutarate + L-Leucine <-> L-Glutamate + 4MOP  (cytosol)

2. L-Valine:2-oxoglutarate aminotransferase, EC 2.6.1.42
   2-Oxoglutarate + L-Valine <-> L-Glutamate + 3-Methyl-2-oxobutanoate  (cytosol)

3. L-Isoleucine:2-oxoglutarate aminotransferase, EC 2.6.1.42
   2-Oxoglutarate + L-Isoleucine <-> L-Glutamate + 3MOP  (cytosol)

4. (S)-3-methyl-2-oxopentanoate:NAD+ 2-oxidoreductase (CoA-methylbutanoylating), EC 1.2.1.25
   NAD + CoA + 3MOP -> CO2 + NADH + 2-Methylbutyryl-CoA  (cytosol)
   Genes: NZ_JAMGSI010000002_1_395

5. 3-methyl-2-oxobutanoate:NAD+ oxidoreductase (CoA-mehtylpropanoylating), EC 1.2.1.25
   NAD + CoA + 3-Methyl-2-oxobutanoate -> CO2 + NADH + Isobutyryl-CoA  (cytosol)
   Genes: NZ_JAMGSI010000002_1_395

6. 4-methyl-2-oxopentanoate:NAD+ oxidoreductase (CoA-mehtylpropanoylating), EC 1.2.1.25
   NAD + CoA + 4MOP -> CO2 + NADH + Isovaleryl-CoA  (cytosol)
   Genes: NZ_JAMGSI010000002_1_395